MetaCyc:traumatin and (Z)-3-hexen-1-yl acetate biosynthesis in an organism or community that the file does not name
Subsystem of Model Exported from COBRA Toolbox (emilpaulitz/PCM), a genome-scale metabolic model of an organism or community that the file does not name. It holds 3 reactions and 3 genes.

reaction | equation | compartment | EC | gene rule | PMID
13-lipoperoxidase | O2, oxygen [chloroplast] + [FA0101] FA 18:3(9Z,12Z,15Z) [chloroplastMembrane] + 0.381432 prot_G00114 [chloroplast] => [FA0200] FA 18:3;O2 [(9Z,11E,15Z)-(13S)-Hydroperoxyoctadeca-9,11,15-trienoate] [chloroplastMembrane] | several | 1.13.11.12 | ATAre_1_1G59240 | -
13-lipoperoxidase | O2, oxygen [chloroplast] + [FA0101] FA 18:3(9Z,12Z,15Z) [chloroplastMembrane] + 0.382153 prot_G00133 [chloroplast] => [FA0200] FA 18:3;O2 [(9Z,11E,15Z)-(13S)-Hydroperoxyoctadeca-9,11,15-trienoate] [chloroplastMembrane] | several | 1.13.11.12 | ATAre_1_1G63860 | -
13-lipoperoxidase | O2, oxygen [chloroplast] + [FA0101] FA 18:3(9Z,12Z,15Z) [chloroplastMembrane] + 0.372504 prot_G00688 [chloroplast] => [FA0200] FA 18:3;O2 [(9Z,11E,15Z)-(13S)-Hydroperoxyoctadeca-9,11,15-trienoate] [chloroplastMembrane] | several | 1.13.11.12 | ATAre_1_3G40840 | -

Genes: ATAre_1_1G59240, ATAre_1_1G63860, ATAre_1_3G40840